ModelinRefCondition_pgp181_9_c (bgoli/cbmpy-dev): Membrane Lipid Metabolism
Organism: an organism or community that the file does not name
3 reactions.
The model file names no subsystems; reactions are grouped by the subsystem or pathway that their identifiers have in BiGG, VMH, KEGG or MetaCyc, so a group may be only a fragment of its pathway.

1. beta-ketoacyl-ACP synthase, EC 2.3.1.-, 2.3.1.179, 2.3.1.180
   H+ + Malonyl-[acyl-carrier protein] + Acetyl-ACP → CO2 + Acetoacetyl-ACP + acyl carrier protein  (cytosol)

2. Malonyl-CoA-ACP transacylase, EC 2.3.1.-, 2.3.1.0, 2.3.1.39
   acyl carrier protein + Malonyl-CoA ⇌ Malonyl-[acyl-carrier protein] + CoA  (cytosol)

3. beta-ketoacyl-ACP synthase (2), EC 2.3.1.180
   H+ + Malonyl-[acyl-carrier protein] + Acetyl-CoA → CO2 + Acetoacetyl-ACP + CoA  (cytosol)